Path2Models BMID000000142145: Cyanoamino acid metabolism
Organism: Chlamydia trachomatis L2/434/Bu(i)
1 reaction and 1 gene.
The model assigns no subsystems; reactions are grouped by the KEGG pathway of their KEGG reaction, so a group may be only a fragment of its pathway. Arrows are two-way because the pipeline did not curate directions.

1. 5,10-Methylenetetrahydrofolate:glycine hydroxymethyltransferase, EC 2.1.2.1
   (6R)-5,10-methylenetetrahydrofolate + H2O + glycine <=> L-serine + (6S)-5,6,7,8-tetrahydrofolate  (intracellular)
   Genes: MetaCyc_GJU4_458_MONOMER
   KEGG R00945